Cardiolipin Biosynthesis CL(a-13:0/i-21:0/i-21:0/i-13:0) (SMP0048430, PW049336)

Organism: Homo sapiens
Category: Disease

Reactions
1. NADH + Dihydroxyacetone phosphate + Hydrogen Ion => NAD + Glycerol 3-phosphate; enzyme: Glycerol-3-phosphate dehydrogenase [NAD(+)], cytoplasmic (GPD1)
2. Anteisotridecanoyl-CoA + Glycerol 3-phosphate => Coenzyme A + LPA(a-13:0/0:0); enzyme: Glycerol-3-phosphate acyltransferase 1, mitochondrial (GPAM)
3. Isoheneicosanoyl-CoA + LPA(a-13:0/0:0) => Coenzyme A + PA(a-13:0/i-21:0); enzyme: 1-acyl-sn-glycerol-3-phosphate acyltransferase epsilon (AGPAT5)
4. Cytidine triphosphate + PA(a-13:0/i-21:0) => CDP-DG(a-13:0/i-21:0) + Pyrophosphate; enzyme: Phosphatidate cytidylyltransferase 2 (CDS2); EC 2.7.7.41
5. CDP-DG(a-13:0/i-21:0) + Glycerol 3-phosphate => Cytidine monophosphate + PGP(a-13:0/i-21:0); enzyme: CDP-diacylglycerol--glycerol-3-phosphate 3-phosphatidyltransferase, mitochondrial (PGS1); EC 2.7.8.5
6. PGP(a-13:0/i-21:0) + Water => PG(a-13:0/i-21:0) + Phosphate; enzyme: Phosphatidylglycerophosphatase and protein-tyrosine phosphatase 1 (PTPMT1)
7. PG(a-13:0/i-21:0) + CDP-DG(i-21:0/i-13:0) => Cytidine monophosphate + CL(a-13:0/i-21:0/i-21:0/i-13:0); enzyme: Cardiolipin synthase (CRLS1)

Linked pathways
Glycolysis via Dihydroxyacetone phosphate

Proteins
Phosphatidate cytidylyltransferase 2 (CDS2, O95674); Cardiolipin synthase (CRLS1, Q9UJA2); CDP-diacylglycerol--glycerol-3-phosphate 3-phosphatidyltransferase, mitochondrial (PGS1, Q32NB8); Glycerol-3-phosphate acyltransferase 1, mitochondrial (GPAM, Q9HCL2); Glycerol-3-phosphate dehydrogenase [NAD(+)], cytoplasmic (GPD1, P21695); Phosphatidylglycerophosphatase and protein-tyrosine phosphatase 1 (PTPMT1, Q8WUK0); 1-acyl-sn-glycerol-3-phosphate acyltransferase epsilon (AGPAT5, Q9NUQ2)

Metabolites
Anteisotridecanoyl-CoA; CDP-DG(a-13:0/i-21:0); CDP-DG(i-21:0/i-13:0); CL(a-13:0/i-21:0/i-21:0/i-13:0); Coenzyme A; Cytidine monophosphate; Cytidine triphosphate; Dihydroxyacetone phosphate; Glycerol 3-phosphate; Hydrogen Ion; Isoheneicosanoyl-CoA; LPA(a-13:0/0:0); NAD; NADH; PA(a-13:0/i-21:0); PG(a-13:0/i-21:0); PGP(a-13:0/i-21:0); Phosphate; Pyrophosphate; Water

Description
Cardiolipin (CL) is an important component of the inner mitochondrial membrane where it constitutes about 20% of the total lipid composition. It is essential for the optimal function of numerous enzymes that are involved in mitochondrial energy metabolism. (Wikipedia) Cardiolipin biosynthesis occurs mainly in the mitochondria, but there also exists an alternative synthesis route for CDP-diacylglycerol that takes place in the endoplasmic reticulum. This second route may supplement this pathway. All membrane-localized enzymes are coloured dark green in the image. First, dihydroxyacetone phosphate (or glycerone phosphate) from glycolysis is used by the cytosolic enzyme glycerol-3-phosphate dehydrogenase [NAD(+)] to synthesize sn-glycerol 3-phosphate. Second, the mitochondrial outer membrane enzyme glycerol-3-phosphate acyltransferase esterifies an acyl-group to the sn-1 position of sn-glycerol 3-phosphate to form 1-acyl-sn-glycerol 3-phosphate (lysophosphatidic acid or LPA). Third, the enzyme 1-acyl-sn-glycerol-3-phosphate acyltransferase converts LPA into phosphatidic acid (PA or 1,2-diacyl-sn-glycerol 3-phosphate) by esterifying an acyl-group to the sn-2 position of the glycerol backbone. PA is then transferred to the inner mitochondrial membrane to continue cardiolipin synthesis. Fourth, magnesium-dependent phosphatidate cytidylyltransferase catalyzes the conversion of PA into CDP-diacylglycerol. Fifth, CDP-diacylglycerol--glycerol-3-phosphate 3-phosphatidyltransferase synthesizes phosphatidylglycerophosphate (PGP). Sixth, phosphatidylglycerophosphatase and protein-tyrosine phosphatase dephosphorylates PGP to form phosphatidylglycerol (PG). Last, cardiolipin synthase catalyzes the synthesis of cardiolipin by transferring a phosphatidyl group from a second CDP-diacylglycerol to PG. It requires a divalent metal cation cofactor. Newly synthesized cardiolipins undergo remodeling, a process carried out by the enzyme tafazzin. A mutated tafazzin gene disrupts this post-synthetic remodeling and causes Barth syndrome (BTHS), an X-linked human disease (PMID: 16973164). BTHS patients seem to lack acyl specificity and consequently, many potential cardiolipin species can exist (PMID: 16226238).

References
PMID 16678169, PMID 21173190, PMID 22409430, PMID 18238778, PMID 16460752, PMID 24549054, PMID 7772607, PMID 14702039, PMID 17974005